KBase model GCF_001046955.1: Fatty acid elongation
Organism: Marinovum algicola DG 898
18 reactions and 29 genes.
The model file names no subsystems; reactions are grouped by the subsystem or pathway that their identifiers have in BiGG, VMH, KEGG or MetaCyc, so a group may be only a fragment of its pathway.

1. (S)-3-Hydroxyhexadecanoyl-CoA:NAD+ oxidoreductase (rxn03239_c0), EC 1.1.1.211, 1.1.1.35
   NAD + (S)-3-Hydroxyhexadecanoyl-CoA <=> NADH + H+ + 3-Oxopalmitoyl-CoA  (cytosol)
   Genes: MALG_RS20885 and MALG_RS21850 and MALG_RS20850 and MALG_RS01365 and MALG_RS12370 and MALG_RS22580 and MALG_RS09085
   KEGG R04737

2. myristoyl-CoA:acetylCoA C-myristoyltransferase (rxn02804_c0), EC 2.3.1.155, 2.3.1.16
   Acetyl-CoA + Myristoyl-CoA <=> CoA + 3-Oxopalmitoyl-CoA  (cytosol)
   Genes: MALG_RS12365 and MALG_RS18780 and MALG_RS21805 and MALG_RS14810 and MALG_RS14690 and MALG_RS16965 and MALG_RS01360 and MALG_RS22570
   KEGG R03991

3. Hexanoyl-CoA:acetyl-CoA C-acyltransferase (rxn03248_c0), EC 2.3.1.16
   Acetyl-CoA + Hexanoyl-CoA <=> CoA + 3-Oxooctanoyl-CoA  (cytosol)
   Genes: MALG_RS12365 and MALG_RS18780 and MALG_RS21805 and MALG_RS14810 and MALG_RS14690 and MALG_RS16965 and MALG_RS01360 and MALG_RS22570
   KEGG R04747

4. (S)-Hydroxyoctanoyl-CoA:NAD+ oxidoreductase (rxn03246_c0), EC 1.1.1.211, 1.1.1.35
   NAD + (S)-Hydroxyoctanoyl-CoA <=> NADH + H+ + 3-Oxooctanoyl-CoA  (cytosol)
   Genes: MALG_RS20885 and MALG_RS21850 and MALG_RS20850 and MALG_RS01365 and MALG_RS12370 and MALG_RS22580 and MALG_RS09085
   KEGG R04745

5. (S)-Hydroxydecanoyl-CoA hydro-lyase (rxn03245_c0), EC 4.2.1.17, 4.2.1.74
   (S)-Hydroxydecanoyl-CoA <=> H2O + (2E)-Decenoyl-CoA  (cytosol)
   Genes: MALG_RS21850 and MALG_RS20880 and MALG_RS18430 and MALG_RS18345 and MALG_RS18820 and MALG_RS18800 and MALG_RS06610 and MALG_RS01365 and MALG_RS18520 and MALG_RS09415 and MALG_RS21830 and MALG_RS17875 and MALG_RS03640 and MALG_RS18905 and MALG_RS18910 and MALG_RS18835
   KEGG R04744

6. (S)-3-Hydroxydodecanoyl-CoA hydro-lyase (rxn02911_c0), EC 4.2.1.17, 4.2.1.74
   (S)-3-Hydroxydodecanoyl-CoA <=> H2O + (2E)-Dodecenoyl-CoA  (cytosol)
   Genes: MALG_RS18430 and MALG_RS20880 and MALG_RS21850 and MALG_RS18345 and MALG_RS18820 and MALG_RS18800 and MALG_RS06610 and MALG_RS01365 and MALG_RS18520 and MALG_RS09415 and MALG_RS21830 and MALG_RS17875 and MALG_RS03640 and MALG_RS18905 and MALG_RS18910 and MALG_RS18835
   KEGG R04170

7. (S)-3-Hydroxytetradecanoyl-CoA:NAD+ oxidoreductase (rxn06777_c0), EC 1.1.1.211, 1.1.1.35
   NAD + (S)-3-Hydroxytetradecanoyl-CoA <=> NADH + H+ + 3-Oxotetradecanoyl-CoA  (cytosol)
   Genes: MALG_RS20885 and MALG_RS21850 and MALG_RS20850 and MALG_RS01365 and MALG_RS12370 and MALG_RS22580 and MALG_RS09085
   KEGG R04739

8. Lauroyl-CoA:acetyl-CoA C-acyltransferase (rxn06510_c0), EC 2.3.1.16
   Acetyl-CoA + Lauroyl-CoA <=> CoA + 3-Oxotetradecanoyl-CoA  (cytosol)
   Genes: MALG_RS12365 and MALG_RS18780 and MALG_RS21805 and MALG_RS14810 and MALG_RS14690 and MALG_RS16965 and MALG_RS01360 and MALG_RS22570
   KEGG R03858

9. (S)-3-Hydroxyhexadecanoyl-CoA hydro-lyase (rxn03240_c0), EC 4.2.1.17, 4.2.1.74
   (S)-3-Hydroxyhexadecanoyl-CoA <=> H2O + (2E)-Hexadecenoyl-CoA  (cytosol)
   Genes: MALG_RS21850 and MALG_RS18430 and MALG_RS20880 and MALG_RS18345 and MALG_RS18820 and MALG_RS18800 and MALG_RS06610 and MALG_RS01365 and MALG_RS18520 and MALG_RS09415 and MALG_RS21830 and MALG_RS17875 and MALG_RS03640 and MALG_RS18905 and MALG_RS18910 and MALG_RS18835
   KEGG R04738

10. (S)-Hydroxydecanoyl-CoA:NAD+ oxidoreductase (rxn03244_c0), EC 1.1.1.211, 1.1.1.35
   NAD + (S)-Hydroxydecanoyl-CoA <=> NADH + H+ + 3-Oxodecanoyl-CoA  (cytosol)
   Genes: MALG_RS20885 and MALG_RS21850 and MALG_RS20850 and MALG_RS01365 and MALG_RS12370 and MALG_RS22580 and MALG_RS09085
   KEGG R04743

11. Octanoyl-CoA:acetyl-CoA C-acyltransferase (rxn02680_c0), EC 2.3.1.16
   Acetyl-CoA + Octanoyl-CoA <=> CoA + 3-Oxodecanoyl-CoA  (cytosol)
   Genes: MALG_RS12365 and MALG_RS18780 and MALG_RS21805 and MALG_RS14810 and MALG_RS16965 and MALG_RS14690 and MALG_RS01360 and MALG_RS22570
   KEGG R03778

12. (S)-Hydroxyoctanoyl-CoA hydro-lyase (rxn03247_c0), EC 4.2.1.17, 4.2.1.74
   (S)-Hydroxyoctanoyl-CoA <=> H2O + (2E)-Octenoyl-CoA  (cytosol)
   Genes: MALG_RS21850 and MALG_RS20880 and MALG_RS18910 and MALG_RS18820 and MALG_RS18345 and MALG_RS18430 and MALG_RS18800 and MALG_RS01365 and MALG_RS18520 and MALG_RS09415 and MALG_RS21830 and MALG_RS17875 and MALG_RS03640 and MALG_RS18905 and MALG_RS06610 and MALG_RS18835
   KEGG R04746

13. Decanoyl-CoA:acetyl-CoA C-acyltransferase (rxn03243_c0), EC 2.3.1.16
   Acetyl-CoA + Decanoyl-CoA <=> CoA + 3-Oxododecanoyl-CoA  (cytosol)
   Genes: MALG_RS12365 and MALG_RS18780 and MALG_RS14810 and MALG_RS21805 and MALG_RS14690 and MALG_RS16965 and MALG_RS01360 and MALG_RS22570
   KEGG R04742

14. (S)-3-Hydroxydodecanoyl-CoA:NAD+ oxidoreductase (rxn03242_c0), EC 1.1.1.211, 1.1.1.35
   NAD + (S)-3-Hydroxydodecanoyl-CoA <=> NADH + H+ + 3-Oxododecanoyl-CoA  (cytosol)
   Genes: MALG_RS20885 and MALG_RS21850 and MALG_RS20850 and MALG_RS01365 and MALG_RS12370 and MALG_RS22580 and MALG_RS09085
   KEGG R04741

15. (S)-Hydroxyhexanoyl-CoA:NAD+ oxidoreductase (rxn03249_c0), EC 1.1.1.211, 1.1.1.35
   NAD + (S)-Hydroxyhexanoyl-CoA <=> NADH + H+ + 3-Oxohexanoyl-CoA  (cytosol)
   Genes: MALG_RS20885 and MALG_RS21850 and MALG_RS20850 and MALG_RS01365 and MALG_RS12370 and MALG_RS22580 and MALG_RS09085
   KEGG R04748

16. butanoyl-CoA:acetyl-CoA C-butanoyltransferase (rxn00874_c0), EC 2.3.1.16, 2.3.1.9
   Acetyl-CoA + Butyryl-CoA <=> CoA + 3-Oxohexanoyl-CoA  (cytosol)
   Genes: (MALG_RS12365 and MALG_RS18780 and MALG_RS14810 and MALG_RS21805 and MALG_RS16965 and MALG_RS14690 and MALG_RS01360 and MALG_RS22570) or (MALG_RS12365 and MALG_RS14810 and MALG_RS21805 and MALG_RS16965 and MALG_RS14690 and MALG_RS01360 and MALG_RS22570)
   KEGG R01177

17. (S)-3-Hydroxytetradecanoyl-CoA hydro-lyase (rxn03241_c0), EC 4.2.1.17, 4.2.1.74
   (S)-3-Hydroxytetradecanoyl-CoA <=> H2O + (2E)-Tetradecenoyl-CoA  (cytosol)
   Genes: MALG_RS21850 and MALG_RS18430 and MALG_RS18910 and MALG_RS18820 and MALG_RS20880 and MALG_RS18345 and MALG_RS18800 and MALG_RS01365 and MALG_RS18520 and MALG_RS09415 and MALG_RS21830 and MALG_RS17875 and MALG_RS03640 and MALG_RS18905 and MALG_RS06610 and MALG_RS18835
   KEGG R04740

18. (S)-Hydroxyhexanoyl-CoA hydro-lyase (rxn03250_c0), EC 4.2.1.-, 4.2.1.17, 4.2.1.74
   (S)-Hydroxyhexanoyl-CoA => H2O + (2E)-Hexenoyl-CoA  (cytosol)
   KEGG R04749